# Two-component system - Streptomyces sp. JH002
KEGG pathway strj02020
Organism: Streptomyces sp. JH002 (Prokaryotes > Bacteria > Actinomycetota > Streptomyces)
The steps and any description are KEGG's general ones. This genome's genes are matched to them by orthology.
Class: Environmental Information Processing > Signal transduction

[Interactions and regulation (reference wiring, genes placed by orthology)]
* Orthophosphate is linked to H7827_12370 [senX3] (relation type not given).
* H7827_12370 [senX3] activates H7827_12365 [regX3] by phosphorylation.
* H7827_12365 [regX3] induces expression of pstS and H7827_12370 [senX3].
* Potassium cation activates H7827_05015 [kdpD].
* H7827_05015 [kdpD] activates H7827_05010 [kdpE] by phosphorylation.
* H7827_05010 [kdpE] induces expression of kdpA, kdpB and kdpC.
* H7827_12490 [mprB] activates H7827_12495 [mprA] by phosphorylation.
* H7827_12495 [mprA] induces expression of H7827_09300 [pepD]/H7827_12500 [pepD]/H7827_15250 [pepD].
* H7827_10495 [mtrB]/H7827_19495 [mtrB] activates mtrA by phosphorylation.
* mtrA induces expression of dnaA.
* H7827_03630 [vanSAc]/H7827_21710 [vanSAc] activates H7827_03635 [vanRAc]/H7827_21715 [vanRAc] by phosphorylation.
* H7827_03635 [vanRAc]/H7827_21715 [vanRAc] induces expression of vanA, H7827_03610 [vanH], vanX/H7827_25325 [vanX], H7827_03640 [vanJ]/H7827_09730 [vanJ]/H7827_22850 [vanJ] and H7827_21720 [vanY].

[Genes]
* H7827_22480: alkaline phosphatase
* family: protein [K01113; EC 3.1.3.1]
* [EC:3.1.3.1]
* H7827_12370: two-component sensor histidine kinase [K07768; EC 2.7.13.3]
* H7827_12365: response regulator transcription factor [K07776]
* pstS (H7827_12090): (GenBank) phosphate ABC transporter substrate-binding protein PstS [K02040]
* pstS (H7827_12700): (GenBank) phosphate ABC transporter substrate-binding protein PstS [K02040]
* whiG (H7827_05895): (GenBank) RNA polymerase sigma factor WhiG [K02405]
* H7827_05015: DUF4118 domain-containing protein [K07646; EC 2.7.13.3]
* H7827_05010: response regulator [K07667]
* kdpA (H7827_21590): (GenBank) potassium-transporting ATPase subunit KdpA [K01546]
* kdpB (H7827_21585): (GenBank) potassium-transporting ATPase subunit KdpB [K01547; EC 7.2.2.6]
* kdpC (H7827_21580): (GenBank) potassium-transporting ATPase subunit KdpC [K01548]
* H7827_11730: tripartite tricarboxylate transporter permease [K07793]
* H7827_11735: tripartite tricarboxylate transporter TctB family protein [K07794]
* H7827_11740: tripartite tricarboxylate transporter substrate binding protein [K07795]
* H7827_21330: tripartite tricarboxylate transporter substrate binding protein [K07795]
* H7827_24250: COX15/CtaA family protein [K02259; EC 1.17.99.9]
* H7827_27670: glycoside hydrolase family 68 protein [K00692; EC 2.4.1.10]
* H7827_12490: HAMP domain-containing histidine kinase [K07653; EC 2.7.13.3]
* H7827_12495: response regulator transcription factor [K07669]
* H7827_09300: trypsin-like peptidase domain-containing protein [K08372; EC 3.4.21.-]
* H7827_12500: trypsin-like peptidase domain-containing protein [K08372; EC 3.4.21.-]
* H7827_15250: trypsin-like peptidase domain-containing protein [K08372; EC 3.4.21.-]
* H7827_10495: HAMP domain-containing histidine kinase [K07654; EC 2.7.13.3]
* H7827_19495: HAMP domain-containing histidine kinase [K07654; EC 2.7.13.3]
* mtrA (H7827_19490): (GenBank) two-component system response regulator MtrA [K07670]
* dnaA (H7827_14770): (GenBank) chromosomal replication initiator protein DnaA [K02313]
* H7827_03630: HAMP domain-containing histidine kinase [K18351; EC 2.7.13.3]
* H7827_21710: HAMP domain-containing histidine kinase [K18351; EC 2.7.13.3]
* H7827_03635: response regulator transcription factor [K18352]
* H7827_21715: response regulator transcription factor [K18352]
* vanA (H7827_03615): (GenBank) D-alanine--(R)-lactate ligase [K15739; EC 6.1.2.1]
* H7827_03610: lactate dehydrogenase [K18347; EC 1.1.1.-]
* vanX (H7827_03620): (GenBank) D-Ala-D-Ala dipeptidase VanX [K08641; EC 3.4.13.22]
* H7827_25325: M15 family metallopeptidase [K08641; EC 3.4.13.22]
* H7827_21720: M15 family metallopeptidase [K07260; EC 3.4.17.14]
* H7827_03640: endonuclease/exonuclease/phosphatase family protein [K18353]
* H7827_09730: endonuclease/exonuclease/phosphatase family protein [K18353]
* H7827_22850: endonuclease/exonuclease/phosphatase family protein [K18353]
* H7827_09555: lantibiotic dehydratase [K20483; EC 3.13.2.4]
* H7827_09550: lanthionine synthetase
